553174.6 (emmamglass/PATHGENN): Glycerophospholipid metabolism
Organism: Prevotella melaninogenica ATCC 25845
14 reactions and 12 genes.
The model file names no subsystems; reactions are grouped by the subsystem or pathway that their identifiers have in BiGG, VMH, KEGG or MetaCyc, so a group may be only a fragment of its pathway.
Gene identifiers with a prefix, such as tam:Theam_0652, appear to be sequence matches in KEGG and can belong to other species.

reaction | equation | compartment | EC | gene rule | PMID
rxn05963_c: Phosphatidylcholine phosphatidohydrolase | Lecithin + H2O <-> H+ + Choline + 1,2-diacyl-sn-glycerol 3-phosphate | cytosol | 3.1.4.4 | tam:Theam_0652 | -
rxn06086_c: Phosphatidylethanolamine phosphatidohydrolase | Phosphatidylethanolamine + H2O <-> 1,2-diacyl-sn-glycerol 3-phosphate + H+ + Aminoethanol | cytosol | 3.1.4.4 | tam:Theam_0652 | -
rxn06043_c: CTP:phosphatidate cytidyltransferase | CTP + 1,2-diacyl-sn-glycerol 3-phosphate <-> PPi + CDP-diacylglycerol | cytosol | 2.7.7.41 | pmz:HMPREF0659_A6060 | -
rxn06090_c: Phsophatidyl-L-serine carboxy-lyase | H+ + ps_BS <-> CO2 + Phosphatidylethanolamine | cytosol | 4.1.1.65 | lbj:LBJ_1632 or lbl:LBL_1850 or pmz:HMPREF0659_A5448 | -
rxn06080_c: Phosphatidylglycerophosphate phosphohydrolase | Phosphatidylglycerophosphate + H2O <-> Phosphate + Phosphatidylglycerol | cytosol | 3.1.3.27 | pfus:ADJ77_05185 or pit:PIN17_A0288 | -
rxn07267_c: cardiolipin synthase | 2 Phosphatidylglycerol <-> Cardiolipin + Glycerol | cytosol | 2.7.8.- | pmz:HMPREF0659_A6093 or pmz:HMPREF0659_A5654 | -
rxn02450_c: L-2-Lysophosphatidylethanolamine aldehydohydrolase | L-1-Lysophosphatidylethanolamine + H2O <-> Carboxylic acid + H+ + Glycerophosphoethanolamine | cytosol | 3.1.1.5 | dal:Dalk_2094 | -
rxn06375_c: 1-Acyl-sn-glycero-3-phosphoethanolamine aldehydohydrolase | L-2-Lysophosphatidylethanolamine + H2O <-> Carboxylic acid + H+ + Glycerophosphoethanolamine | cytosol | 3.1.1.5 | dal:Dalk_2094 | -
rxn15666_c: 2-Lysophosphatidylcholine Acylhydrolase | 2-Lysolecithin + H2O <-> Carboxylic acid + H+ + Glycerophosphocholine | cytosol | 3.1.1.5 | dal:Dalk_2094 | -
rxn33398_c: Sn-Glycero-3-Phosphocholine Glycerophosphohydrolase | Glycerophosphocholine + H2O -> Choline + H+ + Glycerol-3-phosphate | cytosol | 3.1.4.2, 3.1.4.46 | euz:DVS28_a5011 | -
rxn37873_c: 1.1.1.8-RXN | NAD + Glycerol-3-phosphate <-> NADH + H+ + Glycerone-phosphate | cytosol | 1.1.1.8, 1.1.1.94 | pmz:HMPREF0659_A6045 | -
rxn31786_c: Glycerol-3-Phosphate Dehydrogenase (Nad(P)+)-(Nadp) | NADP + Glycerol-3-phosphate <-> NADPH + H+ + Glycerone-phosphate | cytosol | 1.1.1.94 | pmz:HMPREF0659_A6045 | -
rxn15365_c: 2-Acyl-sn-glycero-3-phosphocholine acylhydrolase | 3-Lysolecithin + H2O <-> Fatty acid + H+ + Glycerophosphocholine | cytosol | 3.1.1.5 | dal:Dalk_2094 | -
rxn29959_c: Glycerophosphodiester phosphodiesterase (Glycerophosphoethanolamine) | Glycerophosphoethanolamine + H2O -> Glycerol-3-phosphate + Aminoethanol + H+ | cytosol | 3.1.4.2, 3.1.4.46 | euz:DVS28_a5011 | -